One subsystem of AGORA2 Escherichia coli P0299438 5, a genome-scale metabolic model of Escherichia coli P0299438 5, version 2.01: 15 reactions and 16 genes.

reaction | equation | compartment | EC | gene rule | PMID
5aizc decarboxylase | 5-amino-1-(5-phospho-D-ribosyl)imidazole-4-carboxylate + proton → 5-amino-1-(5-phospho-D-ribosyl)imidazole + Carbon dioxide | cytosol | 4.1.1.21 | (ECP02994385_RS02785 and ECP02994385_RS02790) or ECP02994385_RS02785 or ECP02994385_RS02790 | -
Adenosine Deaminase | Adenosine + Water + proton → Inosine + Ammonium | cytosol | 3.5.4.4 | ECP02994385_RS08905 | -
Purine-Nucleoside Phosphorylase (Inosine) | Inosine + hydrogenphosphate ⇌ Hypoxanthine + alpha-D-Ribose 1-phosphate | cytosol | 2.4.2.1, 2.4.2.15 | ECP02994385_RS25115 | -
Purine-Nucleoside Phosphorylase (Deoxyinosine) | Deoxyinosine + hydrogenphosphate ⇌ 2-Deoxy-D-ribose 1-phosphate + Hypoxanthine | cytosol | 2.4.2.1, 2.4.2.4 | ECP02994385_RS25115 | -
Purine-Nucleoside Phosphorylase (Deoxyadenosine) | 2-deoxyadenosine + hydrogenphosphate ⇌ 2-Deoxy-D-ribose 1-phosphate + Adenine | cytosol | 2.4.2.1 | ECP02994385_RS25115 | -
Purine-Nucleoside Phosphorylase (Deoxyguanosine) | Deoxyguanosine + hydrogenphosphate ⇌ 2-Deoxy-D-ribose 1-phosphate + Guanine | cytosol | 2.4.2.1, 2.4.2.4 | ECP02994385_RS25115 | -
Guanine Deaminase | Guanine + Water + proton → Ammonium + Xanthine | cytosol | 3.5.4.3 | ECP02994385_RS15835 | -
Xanthine phosphoribosyltransferase, reversible | Diphosphate + Xanthosine 5-phosphate ⇌ 5-Phospho-alpha-D-ribose 1-diphosphate + Xanthine | cytosol | 2.4.2.22, 2.4.2.8 | ECP02994385_RS00620 or ECP02994385_RS01355 | -
Xanthine:NAD+ Oxidoreductase | Water + Nicotinamide adenine dinucleotide + Xanthine → proton + Nicotinamide adenine dinucleotide - reduced + Urate | cytosol | 1.17.1.4 | ECP02994385_RS01555 or (ECP02994385_RS15760 and ECP02994385_RS15755 and ECP02994385_RS15750) | -
Purine-Nucleoside Phosphorylase (Guanosine) | Guanosine + hydrogenphosphate ⇌ Guanine + alpha-D-Ribose 1-phosphate | cytosol | 2.4.2.1, 2.4.2.15 | ECP02994385_RS25115 | -
adenosine hydrolase | Adenosine + Water → Adenine + D-ribose | cytosol | 3.2.2.8 | ECP02994385_RS12020 or ECP02994385_RS00120 | -
allantoinase | Allantoin + Water → allantoate + proton | cytosol | 3.5.2.5 | ECP02994385_RS02735 | -
5-Nucleotidase (IMP) | Water + IMP → Inosine + hydrogenphosphate | cytosol | 3.1.3.5, 3.1.3.99 | ECP02994385_RS02590 | -
ureidoglycolate dehydrogenase | Nicotinamide adenine dinucleotide + (-)-Ureidoglycolate → proton + Nicotinamide adenine dinucleotide - reduced + Oxalureate | cytosol | 1.1.1.154 | ECP02994385_RS02760 | -
(S)-urdglyc[c]:nad[c]P+ oxidoreductase | Nicotinamide adenine dinucleotide phosphate + (-)-Ureidoglycolate ⇌ proton + Nicotinamide adenine dinucleotide phosphate - reduced + Oxalureate | cytosol | 1.1.1.154 | ECP02994385_RS02760 | -

Subsystem: Purine catabolism